One subsystem of Oscillatoria-nigro-viridis (paromita98/RECONSTRUCTION-OF-GENOME-SCALE-METABOLIC-MODEL), a genome-scale metabolic model of an organism or community that the file does not name: 10 reactions and 6 genes.

1. pyruvate:NAD+ 2-oxidoreductase (CoA-acetylating), EC 1.8.1.4, 1.6.4.3
   Pyruvate + NAD + CoA → CO2 + NADH + Acetyl-CoA  (cytosol)
   Genes: NC_019729_1_2994523_2995884 or NC_019729_1_3193240_3194586 or NC_019729_1_7266117_7267409 or NC_019729_1_7385430_7386794
   KEGG R00209; MetaNetX MNXR102425

2. glycine synthase, EC 1.4.4.2
   NAD + Glycine + Tetrahydrofolate → CO2 + NH3 + NADH + 5-10-Methylenetetrahydrofolate  (cytosol)
   Genes: NC_019729_1_1674585_1671634 or NC_019729_1_1677495_1676407 or NC_019729_1_2994523_2995884 or NC_019729_1_3193240_3194586 or NC_019729_1_7385430_7386794
   KEGG R01221; MetaNetX MNXR100330

3. Dihydrolipoamide:NAD+ oxidoreductase, EC 1.8.1.4, 1.6.4.3
   NAD + Dihydrolipoamide ⇌ H+ + NADH + Lipoamide  (cytosol)
   Genes: NC_019729_1_2994523_2995884 or NC_019729_1_3193240_3194586 or NC_019729_1_7385430_7386794
   KEGG R01698; MetaNetX MNXR100066

4. 2-oxoadipate dehydrogenase complex, EC 1.8.1.4, 1.6.4.3
   H+ + NAD + CoA + 2-Oxoadipate → CO2 + NADH + Glutaryl-CoA  (cytosol)
   Genes: NC_019729_1_2994523_2995884 or NC_019729_1_3193240_3194586 or NC_019729_1_7385430_7386794
   KEGG R01933; MetaNetX MNXR94818

5. S-Aminomethyldihydrolipoylprotein:(6S)-tetrahydrofolate aminomethyltransferase (ammonia-forming), EC 2.1.2.10
   H2O + 5-10-Methenyltetrahydrofolate ⇌ H+ + 5-Formyltetrahydrofolate  (cytosol)
   Genes: NC_019729_1_1677495_1676407
   KEGG R02300; MetaNetX MNXR99614

6. 2-Oxoglutarate dehydrogenase complex, EC 1.8.1.4, 1.6.4.3
   NAD + 2-Oxoglutarate + CoA → CO2 + NADH + Succinyl-CoA  (cytosol)
   Genes: NC_019729_1_2994523_2995884 or NC_019729_1_3193240_3194586 or NC_019729_1_7385430_7386794
   KEGG R08549; MetaNetX MNXR95655

7. enzyme N6-(dihydrolipoyl)lysine:NAD+ oxidoreductase, EC 1.8.1.4, 1.6.4.3
   NAD + Dihydrolipoamide-E ⇌ H+ + NADH + Enzyme N6-(lipoyl)lysine  (cytosol)
   Genes: NC_019729_1_2994523_2995884 or NC_019729_1_3193240_3194586 or NC_019729_1_7385430_7386794

8. glycine:lipoylprotein oxidoreductase (decarboxylating and acceptor-aminomethylating), EC 1.4.4.2
   H+ + Glycine + Lipoylprotein ⇌ CO2 + S-Aminomethyldihydrolipoylprotein  (cytosol)
   Genes: NC_019729_1_1674585_1671634
   KEGG R03425; MetaNetX MNXR100067

9. S-aminomethyldihydrolipoylprotein:(6S)-tetrahydrofolate aminomethyltransferase (ammonia-forming), EC 2.1.2.10
   Tetrahydrofolate + S-Aminomethyldihydrolipoylprotein → NH3 + 5-10-Methylenetetrahydrofolate + Dihydrolipolprotein  (cytosol)
   Genes: NC_019729_1_1677495_1676407
   KEGG R04125; MetaNetX MNXR100068

10. dihydrolipoylprotein:NAD+ oxidoreductase, EC 1.8.1.4, 1.6.4.3
   NAD + Dihydrolipolprotein ⇌ H+ + NADH + Lipoylprotein  (cytosol)
   Genes: NC_019729_1_2994523_2995884 or NC_019729_1_3193240_3194586 or NC_019729_1_7385430_7386794
   KEGG R03815; MetaNetX MNXR100069

Subsystem: glycine biosynthesis II